212042.8 (emmamglass/PATHGENN): Chloroalkane and chloroalkene degradation
Organism: Anaplasma phagocytophilum str. HZ
6 reactions and 1 gene.
The model file names no subsystems; reactions are grouped by the subsystem or pathway that their identifiers have in BiGG, VMH, KEGG or MetaCyc, so a group may be only a fragment of its pathway.
Gene identifiers with a prefix, such as sto:STK_00530, appear to be sequence matches in KEGG and can belong to other species.

1. cis-3-Chloro-2-propene-1-ol:NAD+ oxidoreductase, EC 1.1.1.1
   cis-3-Chloro-2-propene-1-ol + NAD ⇌ cis-3-Chloroallyl aldehyde + NADH + H+  (cytosol)
   Genes: sto:STK_00530

2. R09158
   Trichloroacetate → CO2  (cytosol)

3. R09141, EC 1.14.13.-
   TCE + NADH + O2 + H+ → TCE epoxide + H2O + NAD  (cytosol)

4. R09144
   TCE epoxide → Glyoxalate  (cytosol)

5. toluene dioxygenase, EC 1.14.12.11
   2 H2O + TCE ⇌ Formate + 3 Cl-  (cytosol)

6. R09157, EC 3.8.1.-
   2 H2O + Trichloroacetate ⇌ 4 H+ + 3 Cl- + Oxalate  (cytosol)